One subsystem of EMBL GEMs Lascolabacillus massiliensis SIT8, a genome-scale metabolic model of Lascolabacillus massiliensis SIT8: 11 reactions and 11 genes.
The model file names no subsystems; reactions are grouped by the subsystem or pathway that their identifiers have in BiGG, VMH, KEGG or MetaCyc, so a group may be only a fragment of its pathway.

1. 3-deoxy -D-manno-octulosonic -acid 8-phosphate synthase, EC 2.5.1.55
   D-Arabinose 5-phosphate + H2O + Phosphoenolpyruvate → 3-Deoxy-D-manno-octulosonate 8-phosphate + Phosphate  (cytosol)
   Genes: WP_053826900.1

2. 3-deoxy-manno-octulosonate-8-phosphatase, EC 3.1.3.45
   H2O + 3-Deoxy-D-manno-octulosonate 8-phosphate → 3-Deoxy-D-manno-2-octulosonate + Phosphate  (cytosol)
   Genes: WP_053826705.1

3. 3-deoxy-manno-octulosonate cytidylyltransferase, EC 2.7.7.38
   CTP + 3-Deoxy-D-manno-2-octulosonate → CMP-3-deoxy-D-manno-octulosonate + Diphosphate  (cytosol)
   Genes: WP_045089745.1

4. 3-deoxy-D-manno-octulosonic acid transferase, EC 2.4.99.12
   CMP-3-deoxy-D-manno-octulosonate + 2,3,2'3'-Tetrakis(beta-hydroxymyristoyl)-D-glucosaminyl-1,6-beta-D-glucosamine 1,4'-bisphosphate → CMP + H+ + KDO-lipid IV(A)  (cytosol)
   Genes: WP_053825888.1

5. 3-deoxy-D-manno-octulosonic acid transferase, EC 2.4.99.13
   CMP-3-deoxy-D-manno-octulosonate + KDO-lipid IV(A) → CMP + H+ + KDO(2)-lipid IV(A)  (cytosol)
   Genes: WP_053825888.1

6. UDP-N-acetylglucosamine acyltransferase, EC 2.3.1.129
   (R)-3-Hydroxytetradecanoyl-[acyl-carrier protein] + UDP-N-acetyl-D-glucosamine ⇌ Acyl carrier protein + UDP-3-O-(3-hydroxytetradecanoyl)-N-acetylglucosamine  (cytosol)
   Genes: WP_053825980.1 or (WP_045090432.1 and WP_053825980.1)

7. UDP-3-O-acetylglucosamine deacetylase, EC 3.5.1.108
   H2O + UDP-3-O-(3-hydroxytetradecanoyl)-N-acetylglucosamine → Acetate + UDP-3-O-(3-hydroxytetradecanoyl)-D-glucosamine  (cytosol)
   Genes: WP_045090964.1

8. UDP-3-O-(3-hydroxymyristoyl)glucosamine acyltransferase, EC 2.3.1.191
   (R)-3-Hydroxytetradecanoyl-[acyl-carrier protein] + UDP-3-O-(3-hydroxytetradecanoyl)-D-glucosamine → Acyl carrier protein + H+ + UDP-2,3-bis(3-hydroxytetradecanoyl)glucosamine  (cytosol)
   Genes: WP_045090105.1

9. Lipid A disaccaride synthase, EC 2.4.1.182
   2,3-Bis(3-hydroxytetradecanoyl)-beta-D-glucosaminyl 1-phosphate + UDP-2,3-bis(3-hydroxytetradecanoyl)glucosamine → H+ + Lipid A Disaccharide + UDP  (cytosol)
   Genes: WP_053827148.1

10. Tetraacyldisaccharide 4'kinase, EC 2.7.1.130
   ATP + Lipid A Disaccharide → ADP + H+ + 2,3,2'3'-Tetrakis(beta-hydroxymyristoyl)-D-glucosaminyl-1,6-beta-D-glucosamine 1,4'-bisphosphate  (cytosol)
   Genes: WP_053826867.1

11. UDP-sugar hydrolase, EC 3.6.1.54
   H2O + UDP-2,3-bis(3-hydroxytetradecanoyl)glucosamine → 2 H+ + 2,3-Bis(3-hydroxytetradecanoyl)-beta-D-glucosaminyl 1-phosphate + UMP  (cytosol)
   Genes: WP_053827139.1

Genes: WP_045089745.1, WP_053826705.1, WP_053826900.1, WP_053827148.1, WP_053825888.1, WP_053826867.1, WP_045090105.1, WP_053825980.1, WP_045090432.1, WP_045090964.1, WP_053827139.1

Subsystem: Lipopolysaccharide Biosynthesis / Recycling